One subsystem of AGORA2 Escherichia coli H120, a genome-scale metabolic model of Escherichia coli H120, version 2.01: 17 reactions and 23 genes.

- 5-amino-1-(5-phospho-D-ribosyl)imidazole-4-carboxylate + H+ -> 5-amino-1-(5-phospho-D-ribosyl)imidazole + CO2 in the cytosol. 5aizc decarboxylase (EC 4.1.1.21), encoded by (EREG_RS07915 and EREG_RS07920) or EREG_RS07920 or EREG_RS07915. MetaNetX MNXR81638.
- 5-Hydroxyisourate + H2O <-> 5-Hydroxy-2-oxo-4-ureido-2,5-dihydro-1H-imidazole-5-carboxylate + H+ in the cytosol. 5-Hydroxyisourate amidohydrolase, encoded by EREG_RS18105 or WP_000126567.1.
- Adenosine + H2O + H+ -> Inosine + Ammonium in the cytosol. Adenosine Deaminase (EC 3.5.4.4), encoded by EREG_RS20745 or WP_000567486.1. Rhea 24411; KEGG R01560; MetaNetX MNXR95432.
- Inosine + phosphate <-> Hypoxanthine + alpha-D-Ribose 1-phosphate in the cytosol. Purine-Nucleoside Phosphorylase (Inosine) (EC 2.4.2.1, 2.4.2.15), encoded by EREG_RS10690 or WP_000224877.1. Rhea 27649; KEGG R01863; MetaNetX MNXR103347.
- Deoxyinosine + phosphate <-> 2-Deoxy-D-ribose 1-phosphate + Hypoxanthine in the cytosol. Purine-Nucleoside Phosphorylase (Deoxyinosine) (EC 2.4.2.1, 2.4.2.4), encoded by EREG_RS10690 or WP_000224877.1. Rhea 27753; KEGG R02748; MetaNetX MNXR103348.
- 2-deoxyadenosine + phosphate <-> 2-Deoxy-D-ribose 1-phosphate + Adenine in the cytosol. Purine-Nucleoside Phosphorylase (Deoxyadenosine) (EC 2.4.2.1), encoded by EREG_RS10690 or WP_000224877.1. Rhea 27745; KEGG R02557; MetaNetX MNXR103344.
- Deoxyguanosine + phosphate <-> 2-Deoxy-D-ribose 1-phosphate + Guanine in the cytosol. Purine-Nucleoside Phosphorylase (Deoxyguanosine) (EC 2.4.2.1, 2.4.2.4), encoded by EREG_RS10690 or WP_000224877.1. Rhea 27741; KEGG R01969; MetaNetX MNXR103346.
- Guanine + H2O + H+ -> Ammonium + Xanthine in the cytosol. Guanine Deaminase (EC 3.5.4.3), encoded by (WP_001295158.1 or EREG_RS14115) or (WP_000567486.1 or EREG_RS20745). Rhea 14668; KEGG R01676; MetaNetX MNXR100464.
- Diphosphate + Xanthosine 5-phosphate <-> 5-Phospho-alpha-D-ribose 1-diphosphate + Xanthine in the cytosol. Xanthine phosphoribosyltransferase, reversible (EC 2.4.2.22, 2.4.2.8), encoded by EREG_RS10035 or EREG_RS09405 or WP_001291990.1. MetaNetX MNXR70076.
- H2O + NAD+ + Xanthine -> H+ + NADH + Urate in the cytosol. Xanthine:NAD+ Oxidoreductase (EC 1.17.1.4), encoded by EREG_RS09035 or (EREG_RS14035 and EREG_RS14040 and EREG_RS14030). MetaNetX MNXR5348.
- Guanosine + phosphate <-> Guanine + alpha-D-Ribose 1-phosphate in the cytosol. Purine-Nucleoside Phosphorylase (Guanosine) (EC 2.4.2.1, 2.4.2.15), encoded by EREG_RS10690 or WP_000224877.1. Rhea 13236; KEGG R02147; MetaNetX MNXR103345.
- Nebularine + phosphate <-> Purine + alpha-D-Ribose 1-phosphate in the cytosol. Purine nucleoside:orthophosphate ribosyltransferase, encoded by WP_000224877.1.
- Adenosine + H2O -> Adenine + D-ribose in the cytosol. adenosine hydrolase (EC 3.2.2.8), encoded by EREG_RS06815 or EREG_RS10480. MetaNetX MNXR68287.
- Allantoin + H2O -> allantoate + H+ in the cytosol. allantoinase (EC 3.5.2.5), encoded by EREG_RS07975. MetaNetX MNXR81659.
- H2O + IMP -> Inosine + phosphate in the cytosol. 5-Nucleotidase (IMP) (EC 3.1.3.5, 3.1.3.99), encoded by EREG_RS08120. Rhea 27721; KEGG R01126; MetaNetX MNXR102030.
- NAD+ + (-)-Ureidoglycolate -> H+ + NADH + Oxalureate in the cytosol. ureidoglycolate dehydrogenase (EC 1.1.1.154), encoded by (EREG_RS07945 or WP_000703905.1) or (EREG_RS07945 or WP_000703905.1). MetaNetX MNXR5296.
- NADP+ + (-)-Ureidoglycolate <-> H+ + NADPH + Oxalureate in the cytosol. (S)-urdglyc[c]:nad[c]P+ oxidoreductase (EC 1.1.1.154), encoded by (EREG_RS07945 or WP_000703905.1) or (WP_000703905.1 or EREG_RS07945). MetaNetX MNXR6856.

Genes: EREG_RS07915, EREG_RS07920, EREG_RS18105, WP_000126567.1, EREG_RS20745, WP_000567486.1, EREG_RS06815, EREG_RS10480, EREG_RS07975, WP_001295158.1, EREG_RS14115, EREG_RS08120, WP_000224877.1, EREG_RS10690, EREG_RS07945, WP_000703905.1, EREG_RS10035, EREG_RS09405, WP_001291990.1, EREG_RS09035, EREG_RS14035, EREG_RS14040, EREG_RS14030

Subsystem: Purine catabolism